Peptidoglycan biosynthesis in Gardnerella vaginalis
Subsystem of 2702.503 (emmamglass/bacterialvaginosis_interactions), a genome-scale metabolic model of Gardnerella vaginalis. It holds 8 reactions and 3 genes.
The model file names no subsystems; reactions are grouped by the subsystem or pathway that their identifiers have in BiGG, VMH, KEGG or MetaCyc, so a group may be only a fragment of its pathway.
Gene identifiers with a prefix, such as gvh:HMPREF9231_1087, appear to be sequence matches in KEGG and can belong to other species.

1. Udp-N-Acetylmuramoyl-L-Alanyl-D-Glutamyl-L-Lysine:Alanyl-D-Alanine Ligase (Adp-Forming) (rxn03140_c), EC 6.3.2.10
   UDP-N-acetylmuramoyl-L-alanyl-D-glutamyl-L-lysine + ATP + Ala-Ala ⇌ UDP-N-acetylmuramoyl-L-alanyl-D-glutamyl-L-lysyl-D-alanyl-D-alanine + ADP + Phosphate + H+  (cytosol)
   Genes: gvh:HMPREF9231_1087

2. Undecaprenyl-diphosphate phosphohydrolase (rxn03901_c), EC 3.6.1.27
   Bactoprenyl diphosphate + H2O → Undecaprenylphosphate + Phosphate + 2 H+  (cytosol)
   Genes: avc:NCTC10951_01946

3. Udpmurac(Oyl-L-Ala-D-Gamma-Glu-L-Lys-D-Ala-D-Ala):Undecaprenyl-Phosphate Phospho-N-Acetylmuramoyl-Pentapeptide-Transferase (rxn03903_c), EC 2.7.8.13
   UDPMurAc(oyl-L-Ala-D-gamma-Glu-L-Lys-D-Ala-D-Ala) + Undecaprenylphosphate ⇌ MurAc(oyl-L-Ala-D-gamma-Glu-L-Lys-D-Ala-D-Ala)-diphospho- undecaprenol + UMP  (cytosol)
   Genes: gva:HMPREF0424_1104

4. Udp-N-Acetylmuramoyl-L-Alanyl-Gamma-D-Glutamyl-Meso-2,6-Diaminopimeloyl-D-Alanyl-D-Alanine:Undecaprenyl-Phosphate Phospho-N-Acetylmuramoyl-Pentapeptide-Transferase (rxn03904_c), EC 2.7.8.13
   Undecaprenylphosphate + UDP-N-acetylmuramoyl-L-alanyl-D-glutamyl-6-carboxy-L-lysyl-D-alanyl- D-alanine ⇌ Undecaprenyl-diphospho-N-acetylmuramoyl-L-alanyl-D-glutamyl-meso-2-6-diaminopimeloyl-D-alanyl-D-alanine + UMP  (cytosol)
   Genes: gva:HMPREF0424_1104

5. Udp-N-Acetyl-D-Glucosamine:Undecaprenyl-Diphospho-N-Acetylmuramoyl-L-Alanyl-Gamma-D-Glutamyl-Meso-2,6-Diaminopimeloyl-D-Alanyl-D-Alanine 4-Beta-N-Acetylglucosaminlytransferase (rxn03408_c), EC 2.4.1.227
   Undecaprenyl-diphospho-N-acetylmuramoyl-L-alanyl-D-glutamyl-meso-2-6-diaminopimeloyl-D-alanyl-D-alanine + UDP-N-acetylglucosamine ⇌ Undecaprenyl-diphospho-N-acetylmuramoyl--N-acetylglucosamine-L-ala-D-glu-meso-2-6-diaminopimeloyl-D-ala-D-ala + UDP  (cytosol)

6. Udp-N-Acetyl-D-Glucosamine:N-Acetyl-Alpha-D-Muramyl(Oyl-L-Ala-Gamma-D-Glu-L-Lys-D-Ala-D-Ala)-Diphosphoundecaprenol 4-Beta-N-Acetylglucosaminlytransferase (rxn03933_c), EC 2.4.1.227
   UDP-N-acetylglucosamine + MurAc(oyl-L-Ala-D-gamma-Glu-L-Lys-D-Ala-D-Ala)-diphospho- undecaprenol ⇌ Undecaprenyl-diphospho-N-acetylmuramoyl-(N-acetylglucosamine)-L-alanyl-gamma-D-glutamyl-L-lysyl-D-alanyl-D-alanine + UDP  (cytosol)

7. UDP-N-acetylmuramoyl-L-alanyl-D-glutamate:L-lysine ligase (rxn02010_c), EC 6.3.2.7
   ATP + L-Lysine + UDP-N-acetylmuramoyl-L-alanyl-D-glutamate → UDP-N-acetylmuramoyl-L-alanyl-gamma-D-glutamyl-L-lysine + ADP + Phosphate + H+  (cytosol)

8. UDP-N-acetylmuramoyl-L-alanyl-D-glutamyl-L-lysine:alanyl-D-alanine (rxn03141_c), EC 6.3.2.10
   ATP + Ala-Ala + UDP-N-acetylmuramoyl-L-alanyl-gamma-D-glutamyl-L-lysine → UDPMurAc(oyl-L-Ala-D-gamma-Glu-L-Lys-D-Ala-D-Ala) + ADP + Phosphate + H+  (cytosol)

Genes: gvh:HMPREF9231_1087, avc:NCTC10951_01946, gva:HMPREF0424_1104